thymine degradation in an organism or community that the file does not name
Subsystem of filtered-Reactions.tbl (DriesClose/Validation-PaRMMoSaHN), a genome-scale metabolic model of an organism or community that the file does not name. It holds 3 reactions and 1 gene.

reaction | equation | compartment | EC | gene rule | PMID
5,6-Dihydrouracil:NADP+ oxidoreductase | NADP + Hydrouracil <=> H+ + NADPH + Uracil | cytosol | 1.3.1.2 | KDHFCO_06170 | -
5,6-Dihydrothymine:NADP+ oxidoreductase | NADP + Dihydrothymine <=> H+ + NADPH + Thymine | cytosol | 1.3.1.2 | KDHFCO_06170 | -
5,6-dihydro-5-fluorouracil:NADP+ 5-oxidoreductase | H+ + NADPH + 5-FU <=> NADP + 5-Fluorodihydrouracil | cytosol | 1.3.1.2 | KDHFCO_06170 | -